29391.22 (emmamglass/PATHGENN): Peptidoglycan biosynthesis
Organism: Gemella morbillorum
7 reactions and 8 genes.
The model file names no subsystems; reactions are grouped by the subsystem or pathway that their identifiers have in BiGG, VMH, KEGG or MetaCyc, so a group may be only a fragment of its pathway.
Identifiers like gmo:NCTC11323_00513 are KEGG genes, often of other species, which seem to stand in for this genome's matching genes.

1. Undecaprenyl-diphosphate phosphohydrolase, EC 3.6.1.27
   Bactoprenyl diphosphate + H2O → Undecaprenylphosphate + Phosphate + 2 H+  (cytosol)
   Genes: gmo:NCTC11323_00513 or gha:NCTC10459_01213

2. Udpmurac(Oyl-L-Ala-D-Gamma-Glu-L-Lys-D-Ala-D-Ala):Undecaprenyl-Phosphate Phospho-N-Acetylmuramoyl-Pentapeptide-Transferase, EC 2.7.8.13
   UDPMurAc(oyl-L-Ala-D-gamma-Glu-L-Lys-D-Ala-D-Ala) + Undecaprenylphosphate ⇌ MurAc(oyl-L-Ala-D-gamma-Glu-L-Lys-D-Ala-D-Ala)-diphospho- undecaprenol + UMP  (cytosol)
   Genes: gmo:NCTC11323_01094

3. Udp-N-Acetylmuramoyl-L-Alanyl-Gamma-D-Glutamyl-Meso-2,6-Diaminopimeloyl-D-Alanyl-D-Alanine:Undecaprenyl-Phosphate Phospho-N-Acetylmuramoyl-Pentapeptide-Transferase, EC 2.7.8.13
   Undecaprenylphosphate + UDP-N-acetylmuramoyl-L-alanyl-D-glutamyl-6-carboxy-L-lysyl-D-alanyl- D-alanine ⇌ Undecaprenyl-diphospho-N-acetylmuramoyl-L-alanyl-D-glutamyl-meso-2-6-diaminopimeloyl-D-alanyl-D-alanine + UMP  (cytosol)
   Genes: gmo:NCTC11323_01094

4. Udp-N-Acetyl-D-Glucosamine:Undecaprenyl-Diphospho-N-Acetylmuramoyl-L-Alanyl-Gamma-D-Glutamyl-Meso-2,6-Diaminopimeloyl-D-Alanyl-D-Alanine 4-Beta-N-Acetylglucosaminlytransferase, EC 2.4.1.227
   Undecaprenyl-diphospho-N-acetylmuramoyl-L-alanyl-D-glutamyl-meso-2-6-diaminopimeloyl-D-alanyl-D-alanine + UDP-N-acetylglucosamine ⇌ Undecaprenyl-diphospho-N-acetylmuramoyl--N-acetylglucosamine-L-ala-D-glu-meso-2-6-diaminopimeloyl-D-ala-D-ala + UDP  (cytosol)
   Genes: gmo:NCTC11323_00538 or lxy:O159_16300

5. Udp-N-Acetyl-D-Glucosamine:N-Acetyl-Alpha-D-Muramyl(Oyl-L-Ala-Gamma-D-Glu-L-Lys-D-Ala-D-Ala)-Diphosphoundecaprenol 4-Beta-N-Acetylglucosaminlytransferase, EC 2.4.1.227
   UDP-N-acetylglucosamine + MurAc(oyl-L-Ala-D-gamma-Glu-L-Lys-D-Ala-D-Ala)-diphospho- undecaprenol ⇌ Undecaprenyl-diphospho-N-acetylmuramoyl-(N-acetylglucosamine)-L-alanyl-gamma-D-glutamyl-L-lysyl-D-alanyl-D-alanine + UDP  (cytosol)
   Genes: gmo:NCTC11323_00538 or lxy:O159_16300

6. Udp-N-Acetylmuramoyl-L-Alanyl-D-Glutamate:L-Lysine Gamma-Ligase (Adp-Forming), EC 6.3.2.7
   L-Lysine + ATP + UDP-N-acetylmuramoyl-L-alanyl-D-glutamate → UDP-N-acetylmuramoyl-L-alanyl-D-glutamyl-L-lysine + ADP + Phosphate + H+  (cytosol)
   Genes: gmo:NCTC11323_01073

7. Udp-N-Acetylmuramoyl-L-Alanyl-D-Glutamyl-L-Lysine:Alanyl-D-Alanine Ligase (Adp-Forming), EC 6.3.2.10
   UDP-N-acetylmuramoyl-L-alanyl-D-glutamyl-L-lysine + ATP + Ala-Ala ⇌ UDP-N-acetylmuramoyl-L-alanyl-D-glutamyl-L-lysyl-D-alanyl-D-alanine + ADP + Phosphate + H+  (cytosol)
   Genes: net:Neut_0907 or gmo:NCTC11323_00757